# Cardiolipin Biosynthesis CL(i-15:0/i-15:0/16:0/i-18:0) (PW599503)

Organism: Bos taurus
Category: Metabolic
Propagated by homology from PW450714

## Description
Cardiolipin (CL) is an important component of the inner mitochondrial membrane where it constitutes about 20% of the total lipid composition. It is essential for the optimal function of numerous enzymes that are involved in mitochondrial energy metabolism (Wikipedia). Cardiolipin biosynthesis occurs mainly in the mitochondria, but there also exists an alternative synthesis route for CDP-diacylglycerol that takes place in the endoplasmic reticulum. This second route may supplement this pathway. All membrane-localized enzymes are coloured dark green in the image. First, dihydroxyacetone phosphate (or glycerone phosphate) from glycolysis is used by the cytosolic enzyme glycerol-3-phosphate dehydrogenase [NAD(+)] to synthesize sn-glycerol 3-phosphate. Second, the mitochondrial outer membrane enzyme glycerol-3-phosphate acyltransferase esterifies an acyl-group to the sn-1 position of sn-glycerol 3-phosphate to form 1-acyl-sn-glycerol 3-phosphate (lysophosphatidic acid or LPA). Third, the enzyme 1-acyl-sn-glycerol-3-phosphate acyltransferase converts LPA into phosphatidic acid (PA or 1,2-diacyl-sn-glycerol 3-phosphate) by esterifying an acyl-group to the sn-2 position of the glycerol backbone. PA is then transferred to the inner mitochondrial membrane to continue cardiolipin synthesis. Fourth, magnesium-dependent phosphatidate cytidylyltransferase catalyzes the conversion of PA into CDP-diacylglycerol. Fifth, CDP-diacylglycerol--glycerol-3-phosphate 3-phosphatidyltransferase synthesizes phosphatidylglycerophosphate (PGP). Sixth, phosphatidylglycerophosphatase and protein-tyrosine phosphatase dephosphorylates PGP to form phosphatidylglycerol (PG). Last, cardiolipin synthase catalyzes the synthesis of cardiolipin by transferring a phosphatidyl group from a second CDP-diacylglycerol to PG. It requires a divalent metal cation cofactor.

## Reactions among these elements
1. Dihydroxyacetone phosphate + NADH => Glycerol 3-phosphate + NAD; catalysed by Glycerol-3-phosphate dehydrogenase [NAD(+)], cytoplasmic (GPD1)
2. Isopentadecanoyl-CoA + Glycerol 3-phosphate => Coenzyme A + LysoPA(i-15:0/0:0); catalysed by Glycerol-3-phosphate acyltransferase

## Proteins
Glycerol-3-phosphate dehydrogenase [NAD(+)], cytoplasmic (GPD1, Q5EA88); Glycerol-3-phosphate dehydrogenase [NAD(+)], cytoplasmic (GPD1, Q2HJE6); Phosphatidate cytidylyltransferase 2 (CDS2, A0JNC1); CDP-diacylglycerol--glycerol-3-phosphate 3-phosphatidyltransferase, mitochondrial (PGS1, Q2KJ28); Glycerol-3-phosphate acyltransferase; 1-Acyl-sn-glycerol-3-phosphate acyltransferase epsilon; Phosphatidylglycerophosphatase and protein-tyrosine phosphatase 1; Cardiolipin synthase

## Genes in the diagram
GPAM, AGPAT4, PTPMT1, CRLS1

## Metabolites
CDP-DG(i-15:0/i-15:0); Coenzyme A; Cytidine monophosphate; Cytidine triphosphate; Dihydroxyacetone phosphate; Glycerol 3-phosphate; Hydrogen Ion; Isopentadecanoyl-CoA; LysoPA(i-15:0/0:0); NAD; NADH; PA(i-15:0/i-15:0); PG(16:0/16:0); Phosphate; Pyrophosphate; Water